Glutathione metabolism in an organism or community that the file does not name
Subsystem of bin62.mdl (vicru93/Community-scale-metabolic-modelling-in-AD), a genome-scale metabolic model of an organism or community that the file does not name. It holds 3 reactions and 5 genes.
The model file names no subsystems; reactions are grouped by the subsystem or pathway that their identifiers have in BiGG, VMH, KEGG or MetaCyc, so a group may be only a fragment of its pathway.

1. L-cysteinylglycine dipeptidase (rxn00650_c0), EC 3.4.13.-, 3.4.11.1, 3.4.13.18, 3.4.11.23, 3.4.11.2
   H2O + Cys-Gly ⇌ Glycine + L-Cysteine  (cytosol)
   Genes: (bin62.fa_assembly.RAST.CDS.1369 and bin62.fa_assembly.RAST.CDS.1369_mRNA) or (bin62.fa_assembly.RAST.CDS.1371 and bin62.fa_assembly.RAST.CDS.1371_mRNA)

2. glutathione gamma-glutamylaminopeptidase (rxn00350_c0), EC 2.3.2.2, 3.4.19.13
   L-Glutamate + Cys-Gly → H2O + GSH  (cytosol)

3. Glutathione:hydrogen-peroxide oxidoreductase (rxn00205_c0), EC 1.11.1.9
   H2O2 + 2 GSH → 2 H2O + Oxidized glutathione  (cytosol)
   Genes: bin62.fa_assembly.RAST.CDS.1536